Organism: Saccharomyces cerevisiae
Category: Metabolite Pathway / Metabolic

Description
The biosynthesis of cardiolipin (CL) begins in the endoplasmic reticulum. Glycerone phosphate interacts with an NADPH resulting in the release of NADP and glycerol 3-phosphate. Glycerol 3-phosphate reacts with glycerol-3-phosphate O-acyltransferase resulting in the release of 1-acyl-sn-glycerol 3-phosphate (lysophosphatidic acid or LysoPA). The resulting compound reacts with an acyl-CoA via lysophosphatidate acyltransferase, resulting in the release of a phosphatidic acid (PA or 1,2-diacyl-sn-glycerol 3-phosphate). Phosphatidic acid is transported to the mitochondrial outer membrane. Once in, it gets transported into the mitochondrial inner membrane. The phosphatidic acid reacts with cytidine triphosphate through a phosphatidate cytidyltransferase resulting in the release of a CDP-diacylglycerol (CDP-DG). The resulting compound reacts with a glycerol 3-phosphate through a CDP-diacylglycerol-glycerol-3-phosphate 3-phosphatidyltransferase resulting in the release of cytidine monophosphate and phosphatidylglycerophosphate (PGP). PGP reacts with phosphatidylglycerophosphatase GEP4 resulting in the release of phosphatidylglycerol (PG). PG reacts with a CDP-DG through a cardiolipin synthase resulting in the release of CL and cytidine monophosphate. Cardiolipin remodelling begins with the removal of an acyl chain to form 1-monolysocardiolipin (1-MLCL) via the lipase Cld1p. This is followed by the enzyme Taz1p transferring an acyl chain from a phospholipid (e.g. phosphatidylcholine) to reform cardiolipin.

Steps
1. Hydrogen Ion + Glycerone phosphate + NADPH => NADP + Glycerol 3-phosphate
2. (2E)-Hexadecenoyl-CoA + Glycerol 3-phosphate => Coenzyme A + 1-palmitoylglycerol 3-phosphate; catalyst: Glycerol-3-phosphate O-acyltransferase (GPT2, SCT1)
3. Palmityl-CoA + 1-palmitoylglycerol 3-phosphate => Coenzyme A + PA(14:1(11Z)/14:1(9Z)); catalyst: oleoyl-CoA: lysophosphatidate acyltransferase (LOA1, ALE1, TGL4, SLC1, TGL5)
4. Transport: PA(14:1(11Z)/14:1(9Z)) [Mitochondrial Outer Membrane] => PA(14:1(11Z)/14:1(9Z)) [Inner Membrane]; transporter: Ups1/Mdm35p heterodimer (UPS1, MDM35)
5. Transport: PA(14:1(11Z)/14:1(9Z)) [Endoplasmic Reticulum] => PA(14:1(11Z)/14:1(9Z)) [Mitochondrial Outer Membrane]; transporter: ERMES COMPLEX (MMM1, MDM12, MDM10, MDM34)
6. PA(14:1(11Z)/14:1(9Z)) + Cytidine triphosphate + Hydrogen Ion => CDP-DG(14:1(11Z)/14:1(9Z)) + Pyrophosphate; catalyst: Phosphatidate cytidylyltransferase (CDS1, TAM41); EC 2.7.7.41
7. CDP-DG(14:1(11Z)/14:1(9Z)) + Glycerol 3-phosphate => Cytidine monophosphate + PGP(16:0/16:0) + Hydrogen Ion; catalyst: CDP-diacylglycerol--glycerol-3-phosphate 3-phosphatidyltransferase (PGS1); EC 2.7.8.5
8. Water + PGP(16:0/16:0) => PG(16:0/16:0) + Phosphate; catalyst: Phosphatidylglycerophosphatase GEP4, mitochondrial (GEP4); EC 3.1.3.27
9. PG(16:0/16:0) + CDP-DG(14:1(11Z)/20:0) => Cytidine monophosphate + CL(14:1(11Z)/14:1(9Z)/14:1(11Z)/20:0) + Hydrogen Ion; catalyst: Cardiolipin synthase (CMP-forming) (CRD1); EC 2.7.8.41
10. CL(14:1(11Z)/14:1(9Z)/14:1(11Z)/20:0) => CL(14:1(11Z)/14:1(9Z)/14:1(11Z)/20:0) (the change is not specified)
11. CL(14:1(11Z)/14:1(9Z)/14:1(11Z)/20:0) => 1-MLCL(0:0/16:0/16:0/16:0); catalyst: lipase Cldp1 (CENPK1137D_3078)
12. 1-MLCL(0:0/16:0/16:0/16:0) => 2-MLCL(16:0/16:0/16:0/0:0)
13. 2-MLCL(16:0/16:0/16:0/0:0) => 2-MLCL(16:0/16:0/16:0/0:0) (the change is not specified)
14. 2-MLCL(16:0/16:0/16:0/0:0) => CL(14:1(11Z)/14:1(9Z)/14:1(11Z)/20:0); catalyst: transacylase Taz1p (CENPK1137D_1833)

Proteins
Glycerol-3-phosphate O-acyltransferase 2 (GPT2, P36148); Glycerol-3-phosphate O-acyltransferase 1 (SCT1, P32784); acyl-CoA:lyso-phospholipid acyltransferase (ALE1, Q08548); Probable 1-acyl-sn-glycerol-3-phosphate acyltransferase (SLC1, P33333); Lipase 4 (TGL4, P36165); Lysophosphatidic acid:oleoyl-CoA acyltransferase 1 (LOA1, Q06508); Lipase 5 (TGL5, Q12043); CDP-diacylglycerol--glycerol-3-phosphate 3-phosphatidyltransferase (PGS1, P25578); Phosphatidate cytidylyltransferase, mitochondrial (TAM41, P53230); Phosphatidylglycerophosphatase GEP4, mitochondrial (GEP4, P38812); Protein UPS1, mitochondrial (UPS1, Q05776); Mitochondrial distribution and morphology protein 34 (MDM34, P53083); Phosphatidate cytidylyltransferase (CDS1, P38221); Mitochondrial distribution and morphology protein 35 (MDM35, O60200); Maintenance of mitochondrial morphology protein 1 (MMM1, P41800); Mitochondrial distribution and morphology protein 10 (MDM10, P18409); Mitochondrial distribution and morphology protein 12 (MDM12, Q92328); Cardiolipin synthase (CMP-forming) (CRD1, Q07560); lipase Cldp1 (CENPK1137D_3078, N1P9W4); transacylase Taz1p (CENPK1137D_1833, N1NWI7)

Metabolites
(2E)-Hexadecenoyl-CoA; 1-MLCL(0:0/16:0/16:0/16:0); 1-palmitoylglycerol 3-phosphate; 2-MLCL(16:0/16:0/16:0/0:0); CDP-DG(14:1(11Z)/14:1(9Z)); CDP-DG(14:1(11Z)/20:0); CL(14:1(11Z)/14:1(9Z)/14:1(11Z)/20:0); Coenzyme A; Cytidine monophosphate; Cytidine triphosphate; Glycerol 3-phosphate; Glycerone phosphate; Hydrogen Ion; NADP; NADPH; PA(14:1(11Z)/14:1(9Z)); PG(16:0/16:0); PGP(16:0/16:0); Palmityl-CoA; Phosphate; Pyrophosphate; Water

References
PMID 8196651, PMID 7961476, PMID 15210723, PMID 7476212, PMID 8789261, PMID 9169874, PMID 11544256, PMID 8196765, PMID 24374639, PMID 7608137, PMID 1332308, PMID 8972579, PMID 8203164

Pathway: Cardiolipin Biosynthesis CL(14:1(11Z)/14:1(9Z)/14:1(11Z)/20:0) (SMP0008649, PW009507)